# Viral life cycle - HIV-1 - Mycobacterium intracellulare subsp. chimaera
KEGG pathway mchi03250
Organism: Mycobacterium intracellulare subsp. chimaera (Prokaryotes > Bacteria > Actinomycetota > Mycobacterium)
Projected from a reference pathway through KEGG orthologs, so not all of it need apply to this organism.
Class: Genetic Information Processing > Information processing in viruses

## Genes
AN480_00080: peptidylprolyl isomerase [K03767; EC 5.2.1.8]
